One subsystem of iSF_1195 (pascalaldo/bigg_models_data), a genome-scale metabolic model of an organism or community that the file does not name: 6 reactions and 10 genes.

- H2O + L-Glutamine → Ammonium + L-Glutamate in the periplasm. glutaminase (EC 1.4.1.13, 1.4.7.1, 3.5.1.2), encoded by SF2954.
- Ammonium + L-Glutamate + ATP → H+ + Phosphate + ADP + L-Glutamine in the cytosol. glutamine synthetase (EC 6.3.1.2), encoded by SF3940 or SF1302.
- H2O + L-Glutamine → Ammonium + L-Glutamate in the cytosol. glutaminase (EC 1.4.1.13, 1.4.7.1, 3.5.1.2), encoded by SF1416 or SF0430 or SF1569.
- H+ + L-Glutamate → CO2 + 4-Aminobutanoate in the cytosol. Glutamate Decarboxylase (EC 4.1.1.15), encoded by SF1734.
- H2O + L-Glutamate + NADP+ ⇌ H+ + 2-Oxoglutarate + NADPH + Ammonium in the cytosol. glutamate dehydrogenase (NADP) (EC 1.4.1.13, 1.4.1.3, 1.4.1.4), encoded by SF1462.
- H+ + NADPH + 2-Oxoglutarate + L-Glutamine → NADP+ + 2 L-Glutamate in the cytosol. glutamate synthase (NADPH) (EC 1.4.1.13), encoded by SF3252 and SF3253.

Genes: SF3940, SF1302, SF1734, SF1462, SF1416, SF0430, SF1569, SF2954, SF3252, SF3253

Subsystem: Glutamate Metabolism